Cysteine Metabolism in Muribaculum intestinale YL27
Subsystem of EMBL GEMs Muribaculum intestinale YL27, a genome-scale metabolic model of Muribaculum intestinale YL27. It holds 11 reactions and 8 genes.
The model file names no subsystems; reactions are grouped by the subsystem or pathway that their identifiers have in BiGG, VMH, KEGG or MetaCyc, so a group may be only a fragment of its pathway.

1. Alanyl aminopeptidase (cys-gly) (AMPTASECG), EC 3.4.13.18
   Cys-Gly + H2O → L-Cysteine + Glycine  (cytosol)
   Genes: A4V02_RS00700

2. Cysteine synthase  Thiosulfate (AHSERL4), EC 2.5.1.47, 2.5.1.49, 4.2.99.8
   O-Acetyl-L-serine + Reduced thioredoxin + Thiosulfate ⇌ Acetate + L-Cysteine + H+ + Sulfite + Oxidized thioredoxin  (cytosol)
   Genes: cysK

3. Cysteine transaminase (CYSTA), EC 2.6.1.3
   2-Oxoglutarate + L-Cysteine ⇌ L-Glutamate + Mercaptopyruvate  (cytosol)
   Genes: WP_068959987.1

4. Sulfate adenyltransferase (SADT2), EC 2.7.7.4
   ATP + GTP + H2O + Sulfate → Adenosine 5'-phosphosulfate + GDP + Phosphate + Diphosphate  (cytosol)
   Genes: tuf

5. Adenylyl-sulfate kinase (ADSK), EC 2.7.1.25
   Adenosine 5'-phosphosulfate + ATP → ADP + H+ + 3'-Phosphoadenylyl sulfate  (cytosol)
   Genes: A4V02_RS11540

6. Phosphoadenylyl-sulfate reductase (thioredoxin) (PAPSR), EC 1.8.4.8
   3'-Phosphoadenylyl sulfate + Reduced thioredoxin → 2 H+ + Adenosine 3',5'-bisphosphate + Sulfite + Oxidized thioredoxin  (cytosol)
   Genes: trxA

7. 3',5'-bisphosphate nucleotidase (BPNT), EC 3.1.3.7
   H2O + Adenosine 3',5'-bisphosphate → AMP + Phosphate  (cytosol)
   Genes: WP_068960466.1

8. Serine O-acetyltransferase (SERAT), EC 2.3.1.30
   Acetyl-CoA + L-Serine ⇌ O-Acetyl-L-serine + CoA  (cytosol)
   Genes: A4V02_RS11200

9. Cysteine synthase (CYSS), EC 2.5.1.65
   O-Acetyl-L-serine + Hydrogen sulfide → Acetate + L-Cysteine + H+  (cytosol)
   Genes: cysK

10. Cysteine synthase (CYSS_2), EC 2.5.1.47, 2.5.1.65
   O-Acetyl-L-serine + Hydrogen sulfide → Acetate + L-Cysteine  (cytosol)
   Genes: cysK

11. O-acetyl-L-serine sulfhydrylase (SLCYSS), EC 2.5.1.47
   O-Acetyl-L-serine + Thiosulfate → Acetate + S-Sulfo-L-cysteine  (cytosol)
   Genes: cysK

Genes: A4V02_RS11540, cysK, A4V02_RS00700, WP_068960466.1, WP_068959987.1, trxA, tuf, A4V02_RS11200